AGORA 1.03 Lactobacillus vaginalis ATCC 49540: Propanoate metabolism
Organism: Lactobacillus vaginalis ATCC 49540
7 reactions and 10 genes.

- 2-Hydroxybutyrate + NAD+ <=> 2-Oxobutanoate + H+ + NADH in the cytosol. 2-Hydroxybutyrate:NAD+ Oxidoreductase (EC 1.1.1.27), encoded by g.2018.peg.1433 or g.2018.peg.1502 or g.2018.peg.1169 or g.2018.peg.1054 or g.2018.peg.26.
- H2O + (S)-methylmalonyl-CoA(5-) => Methylmalonate + CoA + H+ in the cytosol. (S)-Methylmalonyl-CoA hydrolase, encoded by g.2018.peg.649.
- CoA + 3-oxopropanoate + NADP+ <=> H+ + Malonyl-CoA + NADPH in the cytosol. 3-Oxopropanoate:NADP+ oxidoreductase (decarboxylating, CoA-acetylating), encoded by g.2018.peg.1226.
- Malonyl-CoA + pyruvate <=> Acetyl-CoA + Oxaloacetate in the cytosol. Malonyl CoA pyruvate carboxytransferase, encoded by g.2018.peg.220.
- (S)-methylmalonyl-CoA(5-) + pyruvate <=> Oxaloacetate + Propanoyl-CoA in the cytosol. S 2 Methyl 3 oxopropanoyl CoA pyruvate carboxyltransferase, encoded by g.2018.peg.220.
- phosphate + Propanoyl-CoA => CoA + Propanoyl phosphate in the cytosol. Phosphate acetyltransferase (EC 2.3.1.222, 2.3.1.8), encoded by g.2018.peg.660.
- ADP + Propanoyl phosphate <=> ATP + propionate in the cytosol. Propionate kinase (EC 2.7.2.15), encoded by g.2018.peg.401.

Genes: g.2018.peg.1433, g.2018.peg.1502, g.2018.peg.1169, g.2018.peg.1054, g.2018.peg.26, g.2018.peg.220, g.2018.peg.649, g.2018.peg.1226, g.2018.peg.401, g.2018.peg.660